Tyrosine metabolism in Neisseria elongata
Subsystem of 495.31 (emmamglass/PATHGENN), a genome-scale metabolic model of Neisseria elongata. It holds 7 reactions and 8 genes.
The model file names no subsystems; reactions are grouped by the subsystem or pathway that their identifiers have in BiGG, VMH, KEGG or MetaCyc, so a group may be only a fragment of its pathway.
Identifiers like nel:NELON_00980 are KEGG genes, often of other species, which seem to stand in for this genome's matching genes.

1. 3,4-Dihydroxy-L-Phenylalanine:Oxygen 4,5-Oxidoreductase (Recyclizing), EC 1.13.11.-, 1.13.11.29
   L-Dopa + O2 -> 4-(L-Alanin-3-yl)-2-hydroxy-cis,cis-muconate 6-semialdehyde + H+  (cytosol)
   Genes: nel:NELON_00980 or hpr:PARA_03520

2. 3,4-Dihydroxyphenylglycolaldehyde Reductase, EC 1.1.1.1
   3,4-Dihydroxymandelaldehyde + NADH + H+ <-> 3,4-Dihydroxyphenylethyleneglycol + NAD  (cytosol)
   Genes: reh:H16_B1699 or nel:NELON_09690 or std:SPPN_10495

3. 3-Hydroxyphenylacetate,NADH:oxygen oxidoreductase (3-hydroxylating), EC 1.14.13.3, 1.14.14.9
   3-Hydroxyphenylacetate + NADH + O2 + H+ -> Homoprotocatechuate + H2O + NAD  (cytosol)
   Genes: nel:NELON_00345

4. 4-hydroxyphenylacetate,NADH:oxygen oxidoreductase (3-hydroxylating), EC 1.14.13.3, 1.14.14.9
   4-Hydroxyphenylacetate + NADH + O2 + H+ -> Homoprotocatechuate + H2O + NAD  (cytosol)
   Genes: nel:NELON_00345

5. 3-Fumarylpyruvate Fumarylhydrolase, EC 3.7.1.-, 3.7.1.20, 3.7.1.5
   3-Fumarylpyruvate + H2O -> Pyruvate + H+ + Fumarate  (cytosol)
   Genes: pse:NH8B_1487

6. rxn02883, EC 4.2.1.-
   2-Oxohept-3-enedioate + H2O <-> 2,4-Dihydroxyhept-2-enedioate  (cytosol)
   Genes: bpt:Bpet2634

7. 2,4-dihydroxyhept-2-enedioate hydro-lyase, EC 4.2.1.-
   2-Hydroxyhepta-2,4-dienedioate + H2O <-> 2,4-Dihydroxyhept-2-enedioate  (cytosol)
   Genes: bpt:Bpet2634